A KEGG organism pathway
Organism: Maritalea myrionectae (Prokaryotes > Bacteria > Alphaproteobacteria > Maritalea)
Projected from a reference pathway through KEGG orthologs, so not all of it need apply to this organism.

[Reactions]
2-Hydroxymuconate <=> gamma-Oxalocrotonate (R03966, EC 5.3.2.6). Catalysed by 4-oxalocrotonate tautomerase: MXMO3_00799.
2-Hydroxy-5-methyl-cis,cis-muconate <=> 2-Oxo-5-methyl-cis-muconate (R05389, EC 5.3.2.6). Catalysed by 4-oxalocrotonate tautomerase: MXMO3_00799.
trans-3-Hydroxycinnamate => trans-2,3-Dihydroxycinnamate. trans-3-Hydroxycinnamate + Oxygen + NADH + H+ <=> trans-2,3-Dihydroxycinnamate + H2O + NAD+ (R06787, EC 1.14.13.127). Catalysed by 3-(3-hydroxy-phenyl)propionate hydroxylase: MXMO3_00320.
2-Hydroxy-5-carboxymethylmuconate semialdehyde => 5-Carboxymethyl-2-hydroxymuconate. 2-Hydroxy-5-carboxymethylmuconate semialdehyde + NAD+ + H2O <=> 5-Carboxymethyl-2-hydroxymuconate + NADH + H+ (R04418, EC 1.2.1.60). Catalysed by 5-carboxymethyl-2-hydroxymuconic-semialdehyde dehydrogenase: MXMO3_00062.
5-Carboxymethyl-2-hydroxymuconate <=> 5-Carboxy-2-oxohept-3-enedioate (R04379, EC 5.3.3.10). Catalysed by 5-carboxymethyl-2-hydroxymuconate isomerase: MXMO3_00063, MXMO3_01288.
2-Carboxy-2,5-dihydro-5-oxofuran-2-acetate => 2-Oxo-2,3-dihydrofuran-5-acetate. 2-Carboxy-2,5-dihydro-5-oxofuran-2-acetate <=> 2-Oxo-2,3-dihydrofuran-5-acetate + CO2 (R03470, EC 4.1.1.44). Catalysed by 4-carboxymuconolactone decarboxylase: MXMO3_00746.
4-Hydroxyphenylacetate => 3,4-Dihydroxyphenylacetate. 4-Hydroxyphenylacetate + Oxygen + NADH + H+ <=> 3,4-Dihydroxyphenylacetate + NAD+ + H2O (R02698, EC 1.14.14.9). Catalysed by flavin reductase (NADH): MXMO3_03231.
3-(3-Hydroxyphenyl)propanoic acid => 3-(2,3-Dihydroxyphenyl)propanoate. 3-(3-Hydroxyphenyl)propanoic acid + Oxygen + NADH + H+ <=> 3-(2,3-Dihydroxyphenyl)propanoate + H2O + NAD+ (R06786, EC 1.14.13.127). Catalysed by 3-(3-hydroxy-phenyl)propionate hydroxylase: MXMO3_00320.
1-Hydroxymethylnaphthalene => 1-Naphthaldehyde. 1-Hydroxymethylnaphthalene + NAD+ <=> 1-Naphthaldehyde + NADH + H+ (R06917, EC 1.1.1.1). Catalysed by S-(hydroxymethyl)glutathione dehydrogenase / alcohol dehydrogenase: MXMO3_00241.
(2-Naphthyl)methanol => 2-Naphthaldehyde. (2-Naphthyl)methanol + NAD+ <=> 2-Naphthaldehyde + NADH + H+ (R06927, EC 1.1.1.1). Catalysed by S-(hydroxymethyl)glutathione dehydrogenase / alcohol dehydrogenase: MXMO3_00241.

The pathway described above: Degradation of aromatic compounds - Maritalea myrionectae
KEGG pathway mmyr01220
Class: Pathway map
